One subsystem of Bacteroides sp. 9_1_42FAA (cgj-tang/MAMBO_MCMC_run), a genome-scale metabolic model of Bacteroides sp.: 87 reactions and 82 genes.
The model file names no subsystems; reactions are grouped by the subsystem or pathway that their identifiers have in BiGG, VMH, KEGG or MetaCyc, so a group may be only a fragment of its pathway.

- apoprotein + CoA -> acyl carrier protein + H+ + adenosine 3',5'-bismonophosphate(4-) in the cytosol. acyl-carrier protein synthase (EC 2.7.8.7), no gene assigned.
- L-alanine + H+ + Pimeloyl-ACP <-> 8-Amino-7-oxononanoate + acyl carrier protein + CO2 in the cytosol. 8-amino-7-oxononanoate synthase (pimeloyl-ACP) (EC 2.3.1.47), encoded by 457395.6.peg.1413 or 457395.6.peg.2809.
- 8-Amino-7-oxononanoate + S-Adenosyl-L-methionine <-> S-Adenosyl-4-methylthio-2-oxobutanoate + 7,8-Diaminononanoate in the cytosol. adenosylmethionine-8-amino-7-oxononanoate transaminase (EC 2.6.1.62), encoded by 0000000.0.peg.1414.
- ATP + CO2 + 7,8-Diaminononanoate -> ADP + Dethiobiotin + 3 H+ + phosphate in the cytosol. dethiobiotin synthase (EC 6.3.3.3), encoded by 0000000.0.peg.1410.
- S-Adenosyl-L-methionine + Dethiobiotin + Sulfur -> Biotin + 5-Deoxyadenosine + H+ + L-methionine in the cytosol. Biotin synthase (EC 2.8.1.6), encoded by 0000000.0.peg.1415.
- L-alanine + H+ + Pimeloyl-CoA <-> 8-Amino-7-oxononanoate + CO2 + CoA in the cytosol. 8-amino-7-oxononanoate synthase (EC 2.3.1.47), encoded by 0000000.0.peg.1413 or 0000000.0.peg.2809.
- chorismate + L-glutamine -> 4-amino-4-deoxychorismate + L-glutamate(1-) in the cytosol. 4-amino-4-deoxychorismate synthase (EC 2.6.1.85), encoded by 0000000.0.peg.2458 or 0000000.0.peg.368 or 0000000.0.peg.368.
- 4-amino-4-deoxychorismate -> 4-Aminobenzoate + H+ + pyruvate in the cytosol. 4-aminobenzoate synthase (EC 4.1.3.38), encoded by 0000000.0.peg.2457.
- 4-Aminobenzoate + 6-hydroxymethyl-dihydropterin pyrophosphate -> Dihydropteroate + Diphosphate in the cytosol. dihydropteroate synthase (EC 2.5.1.15), encoded by 457395.6.peg.3975.
- ATP + Dihydropteroate + L-glutamate(1-) -> ADP + 7,8-Dihydrofolate + H+ + phosphate in the cytosol. dihydrofolate synthase (EC 6.3.2.12), encoded by 0000000.0.peg.2368.
- 7,8-Dihydrofolate + H+ + NADPH <-> NADP+ + 5,6,7,8-Tetrahydrofolate in the cytosol. dihydrofolate reductase (EC 1.5.1.3), encoded by 0000000.0.peg.3813 or 0000000.0.peg.4446.
- Glyceraldehyde 3-phosphate + H+ + pyruvate -> CO2 + 1-deoxy-D-xylulose 5-phosphate in the cytosol. 1-deoxy-D-xylulose 5-phosphate synthase (EC 4.1.3.37), encoded by 0000000.0.peg.1836 or 0000000.0.peg.3353.
- 1-deoxy-D-xylulose 5-phosphate + NAD+ + O-Phospho-4-hydroxy-L-threonine -> CO2 + 2 H2O + H+ + NADH + Pyridoxine 5'-phosphate + phosphate in the cytosol. Pyridoxine 5-phosphate synthase (EC 2.6.99.2), encoded by 457395.6.peg.3937.
- NAD+ + Pyridoxine 5'-phosphate -> H+ + NADH + Pyridoxal 5'-phosphate in the cytosol. pyridoxine 5-phosphate oxidase (anaerboic (EC 1.4.3.5), encoded by 457395.6.peg.2141.
- ATP + L-cysteine + 1-deoxy-D-xylulose 5-phosphate + L-tyrosine -> 4-Hydroxy-benzyl alcohol + 4-Methyl-5-(2-phosphoethyl)-thiazole + L-alanine + AMP + CO2 + H2O + H+ + Diphosphate in the cytosol. thiazole phosphate synthesis, encoded by (0000000.0.peg.2554 and 0000000.0.peg.2555 and 0000000.0.peg.2559 and 0000000.0.peg.2561) or (0000000.0.peg.2554 and 0000000.0.peg.2559 and 0000000.0.peg.2561 and 0000000.0.peg.2998).
- 2-Methyl-4-amino-5-hydroxymethylpyrimidine diphosphate + 4-Methyl-5-(2-phosphoethyl)-thiazole + H+ -> Diphosphate + Thiamin monophosphate in the cytosol. thiamine-phosphate diphosphorylase (EC 2.5.1.3), encoded by 0000000.0.peg.2551 or 0000000.0.peg.2560.
- ATP + Thiamin monophosphate -> ADP + Thiamine diphosphate in the cytosol. thiamine-phosphate kinase (EC 2.7.4.16), encoded by 0000000.0.peg.4300.
- ATP + L-glutamate(1-) + tRNA (Glu) -> AMP + L-Glutamyl-tRNA(Glu) + Diphosphate in the cytosol. Glutamyl-tRNA synthetase (EC 6.1.1.17), encoded by 0000000.0.peg.4165.
- L-Glutamyl-tRNA(Glu) + H+ + NADPH -> L-Glutamate 1-semialdehyde + NADP+ + tRNA (Glu) in the cytosol. glutamyl-tRNA reductase (EC 1.2.1.70), no gene assigned.
- L-Glutamate 1-semialdehyde <-> 5-Amino-4-oxopentanoate in the cytosol. glutamate-1-semialdehyde aminotransferase (EC 5.4.3.8), no gene assigned.
- 2 5-Amino-4-oxopentanoate -> 2 H2O + H+ + Porphobilinogen in the cytosol. porphobilinogen synthase (EC 4.2.1.24), no gene assigned.
- H2O + 4 Porphobilinogen -> Hydroxymethylbilane + 4 Ammonium in the cytosol. hydroxymethylbilane synthase (EC 4.3.1.8), no gene assigned.
- Hydroxymethylbilane -> H2O + Uroporphyrinogen III in the cytosol. uroporphyrinogen-III synthase (EC 4.2.1.75), no gene assigned.
- 2 S-Adenosyl-L-methionine + Uroporphyrinogen III -> 2 S-Adenosyl-L-homocysteine + dihydrosirohydrochlorin + H+ in the cytosol. uroporphyrinogen methyltransferase (EC 2.1.1.107), no gene assigned.
- dihydrosirohydrochlorin + NAD+ -> H+ + NADH + sirohydrochlorin in the cytosol. sirohydrochlorin dehydrogenase (NAD) (EC 1.3.1.76, 2.1.1.107), no gene assigned.
- L-glutamate(1-) + 2-Oxo-3-hydroxy-4-phosphobutanoate <-> 2-Oxoglutarate + O-Phospho-4-hydroxy-L-threonine in the cytosol. O-Phospho-4-hydroxy-L-threonine:2-oxoglutarate aminotransferase (EC 2.6.1.52), encoded by 0000000.0.peg.2739.
- H2O + O-Phospho-4-hydroxy-L-threonine -> 4-Hydroxy-L-threonine + phosphate in the cytosol. 4-Hydroxy-L-threonine synthase (EC 4.2.3.1), encoded by 0000000.0.peg.4071.
- Adenosyl cobyrinate diamide + 4 ATP + 4 L-glutamine + 4 H2O -> adenosyl-cobyric acid + 4 ADP + 4 L-glutamate(1-) + 4 H+ + 4 phosphate in the cytosol. adenosylcobyric acid synthase (glutamine-hydrolysing) (EC 6.3.5.10), encoded by 0000000.0.peg.2832.
- 5-amino-1-(5-phospho-D-ribosyl)imidazole + H2O + NAD+ -> 4-Amino-2-methyl-5-phosphomethylpyrimidine + 2 Formate + 3 H+ + NADH in the cytosol. 4-amino-2-methyl-5-phosphomethylpyrimidine synthetase, encoded by 457395.6.peg.2558.
- 4-Amino-2-methyl-5-phosphomethylpyrimidine + ATP -> 2-Methyl-4-amino-5-hydroxymethylpyrimidine diphosphate + ADP in the cytosol. phosphomethylpyrimidine kinase (EC 2.7.4.7), encoded by 0000000.0.peg.265.
- 5-Amino-6-(5-phosphoribosylamino)uracil + H+ + NADPH -> 5-Amino-6-(5-phosphoribitylamino)uracil + NADP+ in the cytosol. 5-amino-6-(5-phosphoribosylamino)uracil reductase (EC 1.1.1.193), encoded by 0000000.0.peg.964.
- 5-Amino-6-(5-phosphoribitylamino)uracil + H2O -> 4-(1-D-Ribitylamino)-5-aminouracil + phosphate in the cytosol. pyrimidine phosphatase (EC 3.1.3.-), no gene assigned.
- 4-(1-D-Ribitylamino)-5-aminouracil + 3,4-dihydroxy-2-butanone 4-phosphate -> 6,7-Dimethyl-8-(1-D-ribityl)lumazine + 2 H2O + phosphate in the cytosol. riboflavin synthase (EC 2.5.1.9), encoded by 0000000.0.peg.1649.
- 2 6,7-Dimethyl-8-(1-D-ribityl)lumazine -> 4-(1-D-Ribitylamino)-5-aminouracil + Riboflavin in the cytosol. riboflavin synthase (EC 2.5.1.9), encoded by 0000000.0.peg.1488.
- ATP + Riboflavin -> ADP + FMN + H+ in the cytosol. riboflavin kinase (EC 2.7.1.26), encoded by 0000000.0.peg.3070.
- ATP + FMN + H+ -> FAD + Diphosphate in the cytosol. FMN adenylyltransferase (EC 2.7.7.2), encoded by 0000000.0.peg.3070.
- FMN + H+ + NADPH -> Reduced FMN + NADP+ in the cytosol. FMN reductase (EC 1.5.1.29), encoded by 0000000.0.peg.470.
- L-aspartate(1-) + H+ -> beta-alanine + CO2 in the cytosol. aspartate 1-decarboxylase (EC 4.1.1.15), encoded by 0000000.0.peg.2128.
- beta-alanine + ATP + (R)-Pantoate -> AMP + H+ + (R)-Pantothenate + Diphosphate in the cytosol. pantothenate synthase (EC 6.3.2.1), encoded by 0000000.0.peg.2129.
- ATP + (R)-Pantothenate -> D-4'-Phosphopantothenate + ADP + H+ in the cytosol. pantothenate kinase (EC 2.7.1.33), encoded by 0000000.0.peg.1707 or 0000000.0.peg.4459.
- L-aspartate(1-) + Fumarate -> H+ + Iminoaspartate + Succinate in the cytosol. L-aspartate oxidase (EC 1.4.3.16), no gene assigned.
- Dihydroxyacetone phosphate + Iminoaspartate -> 2 H2O + phosphate + quinolinate(2-) in the cytosol. quinolinate synthase (EC 4.1.99.-), encoded by 0000000.0.peg.698.
- 2 H+ + 5-Phospho-alpha-D-ribose 1-diphosphate + quinolinate(2-) -> CO2 + Nicotinate D-ribonucleotide + Diphosphate in the cytosol. nicotinate-nucleotide diphosphorylase (carboxylating) (EC 2.4.2.19), encoded by 0000000.0.peg.2319.
- 5,6-Dimethylbenzimidazole + Nicotinate D-ribonucleotide -> N1-(5-Phospho-alpha-D-ribosyl)-5,6-dimethylbenzimidazole + H+ + Nicotinate in the cytosol. Nicotinate-nucleotide dimethylbenzimidazole phosphoribosyltransferase (EC 2.4.2.21), encoded by 0000000.0.peg.2826.
- N1-(5-Phospho-alpha-D-ribosyl)-5,6-dimethylbenzimidazole + H2O -> phosphate + N1-(alpha-D-ribosyl)-5,6-dimethylbenzimidazole in the cytosol. alpha-ribazole 5-phosphate phosphatase (EC 3.1.3.-), encoded by 0000000.0.peg.2828 or 0000000.0.peg.3904.
- Adenosine-GDP-cobinamide + N1-(alpha-D-ribosyl)-5,6-dimethylbenzimidazole -> Adenosylcobalamin + GMP + H+ in the cytosol. Adenosylcobalamin 5-phosphate synthase (EC 3.1.3.73), encoded by 0000000.0.peg.2827.
- ATP + Cob(I)alamin + H+ <-> Adenosylcobalamin + triphosphate(5-) in the cytosol. cob(I)alamin adenosyltransferase (EC 2.5.1.17), encoded by 0000000.0.peg.2833 or 0000000.0.peg.4158.
- ATP + Cobinamide + H+ <-> Adenosyl cobinamide + triphosphate(5-) in the cytosol. Cobinamide adenyltransferase (EC 2.5.1.17), encoded by 0000000.0.peg.2833 or 0000000.0.peg.4158.
- Adenosyl cobinamide + ATP -> Adenosyl cobinamide phosphate + ADP + H+ in the cytosol. Adenosyl cobinamide kinase (EC 2.7.1.156), encoded by 0000000.0.peg.2825.
- Adenosyl cobinamide phosphate + GTP + H+ -> Adenosine-GDP-cobinamide + Diphosphate in the cytosol. Adenosyl cobinamide phosphate guanyltransferase (EC 2.7.1.156), encoded by 0000000.0.peg.2825.
- L-aspartate(1-) + O2 -> Hydrogen peroxide + H+ + Iminoaspartate in the cytosol. L-aspartate oxidase (EC 1.4.3.16), encoded by 0000000.0.peg.761.
- S-Adenosyl-L-methionine + cobalt-precorrin 2 -> S-Adenosyl-L-homocysteine + cobalt-precorrin 3 + H+ in the cytosol. precorrin-2 C20-methyltransferase (EC 2.1.1.130), encoded by 0000000.0.peg.1849.
- S-Adenosyl-L-methionine + cobalt-precorrin 3 -> S-Adenosyl-L-homocysteine + cobalt-precorrin 4 in the cytosol. precorrin-3B C17-methyltransferase (EC 2.1.1.131), encoded by 0000000.0.peg.1842.
- cobalt-precorrin 6 + H+ + NADPH -> cobalt-dihydro-precorrin 6 + NADP+ in the cytosol. precorrin-6A reductase (EC 1.3.1.54), encoded by 0000000.0.peg.1845.
- D-ribulose 5-phosphate(2-) -> 3,4-dihydroxy-2-butanone 4-phosphate + Formate + H+ in the cytosol. 3,4-Dihydroxy-2-butanone-4-phosphate synthase (EC 4.1.99.12), encoded by 0000000.0.peg.2980 or 0000000.0.peg.633.
- ATP + Dephospho-CoA -> ADP + CoA + H+ in the cytosol. dephospho-CoA kinase (EC 2.7.1.24), encoded by 0000000.0.peg.4477.
- D-Erythrose 4-phosphate + H2O + NAD+ <-> 4-Phospho-D-erythronate + 2 H+ + NADH in the cytosol. Erythrose 4-phosphate dehydrogenase (EC 1.2.1.72), encoded by 0000000.0.peg.3739.
- 4-Phospho-D-erythronate + NAD+ <-> H+ + NADH + 2-Oxo-3-hydroxy-4-phosphobutanoate in the cytosol. Erythronate 4-phosphate (4per) dehydrogenase (EC 1.1.1.290), encoded by 0000000.0.peg.827.
- GTP + H2O -> 7,8-dihydroneopterin 3'-triphosphate(4-) + Formate + H+ in the cytosol. GTP cyclohydrolase I (EC 3.5.4.16), encoded by 0000000.0.peg.3924.
- ATP + GTP -> AMP + Guanosine 3-diphosphate 5-triphosphate + H+ in the cytosol. GTP diphosphokinase (EC 2.7.6.5), encoded by 0000000.0.peg.1435 or 0000000.0.peg.3851.
- 4-Amino-5-hydroxymethyl-2-methylpyrimidine + ATP -> 4-Amino-2-methyl-5-phosphomethylpyrimidine + ADP + H+ in the cytosol. hydroxymethylpyrimidine kinase (ATP) (EC 2.7.1.49), encoded by 0000000.0.peg.265.
- 6-hydroxymethyl dihydropterin + ATP -> 6-hydroxymethyl-dihydropterin pyrophosphate + AMP + H+ in the cytosol. 6-hydroxymethyl-dihydropterin pyrophosphokinase (EC 2.7.6.3), encoded by 457395.6.peg.2650 or 457395.6.peg.3499.
- chorismate <-> Isochorismate in the cytosol. isochorismate synthase (EC 5.4.99.6), encoded by 0000000.0.peg.2274 or 0000000.0.peg.2274.
- S-Adenosyl-L-methionine + Malonyl-CoA -> S-Adenosyl-L-homocysteine + Malonyl-CoA methyl ester in the cytosol. Malonyl-CoA methyltransferase BioC (EC 2.1.1.197), no gene assigned.
- 2-C-methyl-D-erythritol 4-phosphate + CTP + H+ -> 4-(cytidine 5-diphospho)-2-C-methyl-D-erythritol + Diphosphate in the cytosol. 2-C-methyl-D-erythritol 4-phosphate cytidylyltransferase (EC 2.7.7.60), encoded by 0000000.0.peg.3932 or 0000000.0.peg.939.
- 4-(cytidine 5-diphospho)-2-C-methyl-D-erythritol + ATP -> 2-phospho-4-(cytidine 5-diphospho)-2-C-methyl-D-erythritol + ADP + H+ in the cytosol. 4-(cytidine 5-diphospho)-2-C-methyl-D-erythritol kinase (EC 2.7.1.148), encoded by 0000000.0.peg.2582.
- 2-phospho-4-(cytidine 5-diphospho)-2-C-methyl-D-erythritol -> 2-C-methyl-D-erythritol 2,4-cyclodiphosphate + CMP in the cytosol. 2-C-methyl-D-erythritol 2,4-cyclodiphosphate synthase (EC 4.6.1.12), encoded by 0000000.0.peg.4333.
- 2-C-methyl-D-erythritol 2,4-cyclodiphosphate + NADH -> 1-hydroxy-2-methyl-2-(E)-butenyl 4-diphosphate + H2O + NAD+ in the cytosol. 2C-methyl-D-erythritol 2,4 cyclodiphosphate dehydratase (EC 1.17.7.1), encoded by 0000000.0.peg.3203.
- 1-hydroxy-2-methyl-2-(E)-butenyl 4-diphosphate + H+ + NADH -> Dimethylallyl diphosphate + H2O + NAD+ in the cytosol. 1-hydroxy-2-methyl-2-(E)-butenyl 4-diphosphate reductase (dmpp) (EC 1.17.1.2), encoded by 0000000.0.peg.3825.
- Dimethylallyl diphosphate + Isopentenyl diphosphate -> Geranyl diphosphate + Diphosphate in the cytosol. dimethylallyltranstransferase (EC 2.5.1.1), encoded by 0000000.0.peg.3457 or 0000000.0.peg.3822.
- Geranyl diphosphate + Isopentenyl diphosphate -> Farnesyl diphosphate + Diphosphate in the cytosol. geranyltranstransferase (EC 2.5.1.10), encoded by 0000000.0.peg.3457 or 0000000.0.peg.3822.
- Farnesyl diphosphate + 8 Isopentenyl diphosphate -> 8 Diphosphate + Undecaprenyl diphosphate in the cytosol. Undecaprenyl diphosphate synthase (EC 2.5.1.31), no gene assigned.
- 1-hydroxy-2-methyl-2-(E)-butenyl 4-diphosphate + H+ + NADH -> H2O + Isopentenyl diphosphate + NAD+ in the cytosol. 1-hydroxy-2-methyl-2-(E)-butenyl 4-diphosphate reductase (ipdp) (EC 1.17.1.2), encoded by 0000000.0.peg.3825.
- 3-methyl-2-oxobutanoate + H2O + 5,10-Methylenetetrahydrofolate -> 2-Dehydropantoate + 5,6,7,8-Tetrahydrofolate in the cytosol. 3-methyl-2-oxobutanoate hydroxymethyltransferase (EC 2.1.2.11), encoded by 0000000.0.peg.1463.
- ATP + NAD+ -> ADP + H+ + NADP+ in the cytosol. NAD kinase (EC 2.7.1.23), encoded by 0000000.0.peg.3938.
- H2O + NAD+ -> ADPribose + H+ + Nicotinamide in the cytosol. NAD nucleosidase (EC 3.2.2.5), no gene assigned.
- H2O + Nicotinamide -> Nicotinate + Ammonium in the cytosol. nicotinamidase (EC 3.5.1.19), no gene assigned.
- ATP + Deamino-NAD+ + Ammonium -> AMP + H+ + NAD+ + Diphosphate in the cytosol. NAD synthase (nh3) (EC 6.3.1.5), encoded by 0000000.0.peg.2329.
- N-((R)-4-Phosphopantothenoyl)-L-cysteine + H+ -> CO2 + Pantetheine 4'-phosphate in the cytosol. phosphopantothenoylcysteine decarboxylase (EC 4.1.1.36), encoded by 0000000.0.peg.2135.
- H2O + Guanosine 3,5-bis(diphosphate) -> GDP + Diphosphate in the cytosol. guanosine-3,5-bis(diphosphate) 3-diphosphatase (EC 3.1.7.2), encoded by 0000000.0.peg.3851.
- ATP + Pyridoxamine -> ADP + H+ + Pyridoxamine 5'-phosphate in the cytosol. pyridoxamine kinase (EC 4.2.3.12), encoded by 0000000.0.peg.957.
- ATP + Pyridoxal -> ADP + H+ + Pyridoxal 5'-phosphate in the cytosol. pyridoxal kinase (EC 1.4.3.6), encoded by 0000000.0.peg.957.
- ATP + Pyridoxine -> ADP + H+ + Pyridoxine 5'-phosphate in the cytosol. pyridoxine kinase (EC 3.4.2.1), encoded by 0000000.0.peg.957.
- 2-Succinyl-6-hydroxy-2,4-cyclohexadiene-1-carboxylate -> H2O + o-Succinylbenzoate in the cytosol. O-succinylbenzoate-CoA synthase (EC 4.2.1.-), encoded by 0000000.0.peg.2278.
- ATP + CoA + o-Succinylbenzoate -> AMP + Diphosphate + O-Succinylbenzoyl-CoA in the cytosol. o-succinylbenzoate-CoA ligase (EC 6.2.1.26), encoded by 0000000.0.peg.2279.
- O-Succinylbenzoyl-CoA -> CoA + 1,4-Dihydroxy-2-naphthoate in the cytosol. naphthoate synthase (EC 4.1.3.36), encoded by 0000000.0.peg.2276.
- 1,4-Dihydroxy-2-naphthoate + H+ + all-trans-Octaprenyl diphosphate -> 2-Demethylmenaquinol 8 + CO2 + Diphosphate in the cytosol. 1,4-dihydroxy-2-naphthoate octaprenyltransferase (EC 2.5.1.74), encoded by 0000000.0.peg.4334.

Genes: 0000000.0.peg.4071, 0000000.0.peg.2825, 0000000.0.peg.2457, 0000000.0.peg.2458, 0000000.0.peg.368, 0000000.0.peg.2832, 0000000.0.peg.2827, 0000000.0.peg.1414, 457395.6.peg.2558, 0000000.0.peg.1413, 0000000.0.peg.2809, 457395.6.peg.1413, 457395.6.peg.2809, 0000000.0.peg.964, 0000000.0.peg.2128, 0000000.0.peg.761, 0000000.0.peg.1415, 0000000.0.peg.2833, 0000000.0.peg.4158, 0000000.0.peg.2582, 0000000.0.peg.1849, 0000000.0.peg.1842, 0000000.0.peg.1845, 0000000.0.peg.2980, 0000000.0.peg.633, 0000000.0.peg.1410, 0000000.0.peg.3813, 0000000.0.peg.4446, 0000000.0.peg.2368, 0000000.0.peg.4334, 457395.6.peg.3975, 0000000.0.peg.3457, 0000000.0.peg.3822, 0000000.0.peg.3825, 0000000.0.peg.4477, 0000000.0.peg.1836, 0000000.0.peg.3353, 0000000.0.peg.3739, 0000000.0.peg.3070, 0000000.0.peg.470, 0000000.0.peg.4165, 0000000.0.peg.3924, 0000000.0.peg.1435, 0000000.0.peg.3851, 0000000.0.peg.265, 457395.6.peg.2650, 457395.6.peg.3499, 0000000.0.peg.2274, 0000000.0.peg.3203, 0000000.0.peg.4333, 0000000.0.peg.3932, 0000000.0.peg.939, 0000000.0.peg.1463, 0000000.0.peg.3938, 0000000.0.peg.2329, 0000000.0.peg.2826, 0000000.0.peg.2319, 0000000.0.peg.2276, 0000000.0.peg.2739, 0000000.0.peg.2129, 457395.6.peg.2141, 457395.6.peg.3937, 0000000.0.peg.827, 0000000.0.peg.1707, 0000000.0.peg.4459, 0000000.0.peg.2135, 0000000.0.peg.957, 0000000.0.peg.698, 0000000.0.peg.1649, 0000000.0.peg.1488, 0000000.0.peg.2828, 0000000.0.peg.3904, 0000000.0.peg.2279, 0000000.0.peg.2278, 0000000.0.peg.2554, 0000000.0.peg.2555, 0000000.0.peg.2559, 0000000.0.peg.2561, 0000000.0.peg.2998, 0000000.0.peg.4300, 0000000.0.peg.2551, 0000000.0.peg.2560

Subsystem: Cofactor and Prosthetic Group Biosynthesis